Vitamin B12 metabolism in Escherichia coli 90 0091
Subsystem of AGORA2 Escherichia coli 90 0091, a genome-scale metabolic model of Escherichia coli 90 0091, version 2.01. It holds 21 reactions and 16 genes.

reaction | equation | compartment | EC | gene rule | PMID
ADCOBASr: adenosylcobinamide amidohydrolase | adenosyl-cobyric acid + 1-Aminopropan-2-ol <-> Adenosyl cobinamide + Water | cytosol | 3.5.1.90 | WP_001322278.1 | -
ADOCBIK: Adenosyl cobinamide kinase | Adenosyl cobinamide + ATP -> Adenosyl cobinamide phosphate + ADP + proton | cytosol | 2.7.1.156 | BC08_RS15695 or (WP_000951872.1 or BC08_RS01815) | -
ACBIPGT: Adenosyl cobinamide phosphate guanyltransferase | Adenosyl cobinamide phosphate + GTP + proton -> Adenosine-GDP-cobinamide + Diphosphate | cytosol | 2.7.1.156 | 1005400.3.2889_35.peg | -
ADOCBLS: Adenosylcobalamin 5-phosphate synthase | Adenosine-GDP-cobinamide + N1-(alpha-D-ribosyl)-5,6-dimethylbenzimidazole -> Adenosylcobalamin + GMP + proton | cytosol | 3.1.3.73 | 1005400.3.2888_37.peg | -
CBLAT: cob(I)alamin adenosyltransferase | ATP + Cob(I)alamin + proton <-> Adenosylcobalamin + triphosphate(5-) | cytosol | 2.5.1.17 | - | -
CBIAT: Cobinamide adenyltransferase | ATP + Cobinamide + proton <-> Adenosyl cobinamide + triphosphate(5-) | cytosol | 2.5.1.17 | BC08_RS05350 or BC08_RS11200 | -
ADOCBIK2: Adenosyl cobinamide kinase (GTP) | Adenosyl cobinamide + GTP -> Adenosyl cobinamide phosphate + GDP + proton | cytosol | 2.7.1.156 | BC08_RS15695 or (BC08_RS01815 or WP_000951872.1) | -
ADCPS1: adenosylcobinamide-phosphate synthase | adenosyl-cobyric acid + 1-Aminopropan-2-ol + ATP -> Adenosyl cobinamide + ADP + proton + hydrogenphosphate | cytosol | 6.3.1.10 | 1005400.3.1723.peg | -
ADCPS2: adenosylcobinamide-phosphate synthase | adenosyl-cobyric acid + D-1-Aminopropan-2-ol O-phosphate + ATP -> Adenosyl cobinamide phosphate + ADP + proton + hydrogenphosphate | cytosol | 6.3.1.10 | 1005400.3.1723.peg | -
CPC4MT: precorrin-4 C11-methyltransferase | S-Adenosyl-L-methionine + cobalt-precorrin 4 -> S-Adenosyl-L-homocysteine + cobalt-precorrin 5 + proton | cytosol | 2.1.1.133 | - | -
P1CM: S adenosyl L methionine precorrin 1 C methyltransferase | S-Adenosyl-L-methionine + Precorrin 1 <-> S-Adenosyl-L-homocysteine + dihydrosirohydrochlorin | cytosol | - | BC08_RS23875 | -
UPP3MT3: S adenosyl L methionine uroporphyrinogen III C methyltransferase | S-Adenosyl-L-methionine + Uroporphyrinogen III <-> S-Adenosyl-L-homocysteine + proton + Precorrin 1 | cytosol | - | BC08_RS23875 | -
SHCHD2: sirohydrochlorin dehydrogenase (NAD) | dihydrosirohydrochlorin + Nicotinamide adenine dinucleotide -> proton + Nicotinamide adenine dinucleotide - reduced + sirohydrochlorin | cytosol | 1.3.1.76, 2.1.1.107 | 1005400.3.4429_1.peg or 1005400.3.4429_1.peg | -
SHCHF: sirohydrochlorin ferrochelatase | Fe2+ + sirohydrochlorin -> 3 proton + Siroheme | cytosol | 2.1.1.107, 1.3.1.76, 4.99.1.4 | BC08_RS23875 | -
CPC5MT: precorrin-5 C1-methyltransferase | S-Adenosyl-L-methionine + cobalt-precorrin 5 + Water -> Acetaldehyde + S-Adenosyl-L-homocysteine + cobalt-precorrin 6 + proton | cytosol | 2.1.1.- | - | -
CPPPGO2: Oxygen Independent coproporphyrinogen-III oxidase | 2 S-Adenosyl-L-methionine + Coproporphyrinogen III -> 2 Carbon dioxide + 2 5-Deoxyadenosine + 2 L-methionine + Protoporphyrinogen IX | cytosol | 1.3.99.22 | BC08_RS26885 | -
PPPGO3: protoporphyrinogen oxidase (anaerobic) | 3 Fumarate + Protoporphyrinogen IX -> Protoporphyrin + 3 Succinate | cytosol | 1.3.3.4 | BC08_RS26850 | -
CYRDAR: cob(II)yrinic acid a,c-diamide reductase | 2 Cob(II)yrinate a,c diamide + Nicotinamide adenine dinucleotide - reduced -> 2 Cob(I)yrinate a,c diamide + proton + Nicotinamide adenine dinucleotide | cytosol | 1.16.8.1 | - | -
CYRDAAT: cob(I)yrinic acid a,c-diamide adenosyltransferase | ATP + Cob(I)yrinate a,c diamide + proton -> Adenosyl cobyrinate diamide + triphosphate(5-) | cytosol | 2.5.1.17 | 1005400.3.1045_31.peg or 1005400.3.2054_31.peg | -
LTHRK: L threonine kinase | ATP + L-threonine -> ADP + proton + L-Threonine O-3-phosphate | cytosol | 2.7.1.177 | - | -
RZ5PP: alpha-ribazole 5-phosphate phosphatase | N1-(5-Phospho-alpha-D-ribosyl)-5,6-dimethylbenzimidazole + Water -> hydrogenphosphate + N1-(alpha-D-ribosyl)-5,6-dimethylbenzimidazole | cytosol | 3.1.3.- | BC08_RS04895 | -

Genes: 1005400.3.2889_35.peg, WP_001322278.1, 1005400.3.1723.peg, BC08_RS15695, WP_000951872.1, BC08_RS01815, 1005400.3.2888_37.peg, BC08_RS05350, BC08_RS11200, BC08_RS26885, 1005400.3.1045_31.peg, 1005400.3.2054_31.peg, BC08_RS23875, BC08_RS26850, BC08_RS04895, 1005400.3.4429_1.peg